cmtKEGG (sysbiomics/Cordyceps_militaris-GEM): Lysine biosynthesis
Organism: an organism or community that the file does not name
16 reactions and 15 genes.

- ATP + L-Aspartate ⇌ ADP + 4-Phospho-L-aspartate in the system. ATP:L-aspartate 4-phosphotransferase (EC 2.7.2.4), encoded by CCM_03898 or CCM_09199. Included by getKEGGModelFromOrganism (without HMMs)
- NADP+ + Orthophosphate + L-Aspartate 4-semialdehyde ⇌ NADPH + H+ + 4-Phospho-L-aspartate in the system. L-Aspartate-4-semialdehyde:NADP+ oxidoreductase (phosphorylating) (EC 1.2.1.11), encoded by CCM_03310. Included by getKEGGModelFromOrganism (without HMMs)
- H2O + NAD+ + N6-(L-1,3-Dicarboxypropyl)-L-lysine ⇌ NADH + 2-Oxoglutarate + L-Lysine + H+ in the system. N6-(L-1,3-Dicarboxypropyl)-L-lysine:NAD+ oxidoreductase (L-lysine-forming) (EC 1.5.1.7), encoded by CCM_03749 or CCM_04910. Included by getKEGGModelFromOrganism (without HMMs)
- H2O + Acetyl-CoA + 2-Oxoglutarate ⇌ CoA + (R)-2-Hydroxybutane-1,2,4-tricarboxylate in the system. acetyl-CoA:2-oxoglutarate C-acetyltransferase (thioester-hydrolysing, carboxymethyl forming) (EC 2.3.3.14), encoded by CCM_06007. Included by getKEGGModelFromOrganism (without HMMs)
- (R)-2-Hydroxybutane-1,2,4-tricarboxylate ⇌ H2O + (Z)-But-1-ene-1,2,4-tricarboxylate in the system. (R)-2-hydroxybutane-1,2,4-tricarboxylate hydro-lyase (EC 4.2.1.114, 4.2.1.-), encoded by CCM_01579. Included by getKEGGModelFromOrganism (without HMMs)
- Homoisocitrate ⇌ H2O + (Z)-But-1-ene-1,2,4-tricarboxylate in the system. Homoisocitrate hydro-lyase (EC 4.2.1.36, 4.2.1.114), encoded by CCM_07793. Included by getKEGGModelFromOrganism (without HMMs)
- 2-Oxoglutarate + L-2-Aminoadipate ⇌ L-Glutamate + 2-Oxoadipate in the system. L-2-aminoadipate:2-oxoglutarate aminotransferase (EC 2.6.1.39), encoded by CCM_05868 or CCM_06988. Included by getKEGGModelFromOrganism (without HMMs)
- H2O + NADP+ + N6-(L-1,3-Dicarboxypropyl)-L-lysine ⇌ NADPH + L-Glutamate + H+ + L-2-Aminoadipate 6-semialdehyde in the system. N6-(L-1,3-Dicarboxypropyl)-L-lysine:NADP+ oxidoreductase (EC 1.5.1.10), encoded by CCM_00396. Included by getKEGGModelFromOrganism (without HMMs)
- NAD+ + Homoisocitrate ⇌ NADH + CO2 + H+ + 2-Oxoadipate in the system. (1R,2S)-1-hydroxybutane-1,2,4-tricarboxylate:NAD+ oxidoreductase (decarboxylating); (EC 1.1.1.87, 1.1.1.286), encoded by CCM_06018. Included by getKEGGModelFromOrganism (without HMMs)
- NAD+ + L-Homoserine ⇌ NADH + H+ + L-Aspartate 4-semialdehyde in the system. L-Homoserine:NAD+ oxidoreductase (EC 1.1.1.3), encoded by CCM_00332. Included by getKEGGModelFromOrganism (without HMMs)
- NADP+ + L-Homoserine ⇌ NADPH + H+ + L-Aspartate 4-semialdehyde in the system. L-homoserine:NADP+ oxidoreductase (EC 1.1.1.3), encoded by CCM_00332. Included by getKEGGModelFromOrganism (without HMMs)
- Pyruvate + L-Aspartate 4-semialdehyde ⇌ H2O + (2S,4S)-4-Hydroxy-2,3,4,5-tetrahydrodipicolinate in the system. L-aspartate-4-semialdehyde hydro-lyase [adding pyruvate and cyclizing; (2S,4S)-4-hydroxy-2,3,4,5-tetrahydrodipicolinate-forming] (EC 4.3.3.7), encoded by CCM_08247. Included by getKEGGModelFromOrganism (without HMMs)
- ATP + L-2-Aminoadipate ⇌ Diphosphate + L-2-Aminoadipate adenylate in the system. L-2-aminoadipate-6-semialdehyde:NADP+ 6-oxidoreductase; (EC 1.2.1.95), encoded by CCM_03390. Included by getKEGGModelFromOrganism (without HMMs)
- L-2-Aminoadipate adenylate + Holo-Lys2 → AMP + alpha-Aminoadipoyl-S-acyl enzyme in the system. L-2-aminoadipate-6-semialdehyde:NADP+ 6-oxidoreductase (EC 1.2.1.95), encoded by CCM_03390. Included by getKEGGModelFromOrganism (without HMMs)
- NADPH + H+ + alpha-Aminoadipoyl-S-acyl enzyme → NADP+ + L-2-Aminoadipate 6-semialdehyde + Holo-Lys2 in the system. L-2-aminoadipate-6-semialdehyde:NADP+ 6-oxidoreductase (EC 1.2.1.95), encoded by CCM_03390. Included by getKEGGModelFromOrganism (without HMMs)
- (2R,3R)-3-Methylglutamyl-5-semialdehyde-N6-lysine ⇌ H2O + L-Pyrrolysine in the system. L-pyrrolysine synthase, no gene assigned. Included by getKEGGModelFromOrganism (without HMMs). Spontaneous reaction